Xylene degradation - Acinetobacter sp. A1-4-2
KEGG pathway acaz00622
Organism: Acinetobacter sp. A1-4-2 (Prokaryotes > Bacteria > other Gammaproteobacteria > Acinetobacter)
The steps and any description are KEGG's general ones. This genome's genes are matched to them by orthology.
Only part of this genome's gene assignments is listed here.
Class: Metabolism > Xenobiotics biodegradation and metabolism

Benzoate degradation, benzoate => catechol / methylbenzoate => methylcatechol (module M00551, complete in this genome)
(1) Benzoate => (1R,6S)-1,6-Dihydroxycyclohexa-2,4-diene-1-carboxylate. Benzoate + NADH + H+ + Oxygen <=> (1R,6S)-1,6-Dihydroxycyclohexa-2,4-diene-1-carboxylate + NAD+ (R05621, EC 1.14.12.10). Catalysed by benzoate/toluate 1,2-dioxygenase subunit alpha: benA (ABJ384_07510); benzoate/toluate 1,2-dioxygenase subunit beta: benB (ABJ384_07505); benzoate/toluate 1,2-dioxygenase reductase component: benC (ABJ384_07500).
(2) (1R,6S)-1,6-Dihydroxycyclohexa-2,4-diene-1-carboxylate => Catechol. (1R,6S)-1,6-Dihydroxycyclohexa-2,4-diene-1-carboxylate + NAD+ <=> Catechol + NADH + CO2 + H+ (R00813, EC 1.3.1.25). Catalysed by dihydroxycyclohexadiene carboxylate dehydrogenase: benD (ABJ384_07495).
(3) New starting compound: Toluate => cis-1,2-Dihydroxy-4-methylcyclohexa-3,5-diene-1-carboxylate. Toluate + Oxygen + NADH + H+ <=> cis-1,2-Dihydroxy-4-methylcyclohexa-3,5-diene-1-carboxylate + NAD+ (R05290, EC 1.14.12.-). Catalysed by benzoate/toluate 1,2-dioxygenase subunit alpha: benA; benzoate/toluate 1,2-dioxygenase subunit beta: benB; benzoate/toluate 1,2-dioxygenase reductase component: benC.
(4) cis-1,2-Dihydroxy-4-methylcyclohexa-3,5-diene-1-carboxylate => 4-Methylcatechol. cis-1,2-Dihydroxy-4-methylcyclohexa-3,5-diene-1-carboxylate + NAD+ <=> 4-Methylcatechol + CO2 + NADH + H+ (R05292, EC 1.3.1.67). Catalysed by dihydroxycyclohexadiene carboxylate dehydrogenase: benD.
(5) New starting compound: o-Toluate => 1,2-Dihydroxy-6-methylcyclohexa-3,5-dienecarboxylate. o-Toluate + Oxygen + NADH + H+ <=> 1,2-Dihydroxy-6-methylcyclohexa-3,5-dienecarboxylate + NAD+ (R05428, EC 1.14.12.-). Catalysed by benzoate/toluate 1,2-dioxygenase subunit alpha: benA; benzoate/toluate 1,2-dioxygenase subunit beta: benB; benzoate/toluate 1,2-dioxygenase reductase component: benC.
(6) 1,2-Dihydroxy-6-methylcyclohexa-3,5-dienecarboxylate => 2,3-Dihydroxytoluene. 1,2-Dihydroxy-6-methylcyclohexa-3,5-dienecarboxylate + NAD+ <=> 2,3-Dihydroxytoluene + NADH + CO2 + H+ (R05314, EC 1.3.1.68). Catalysed by dihydroxycyclohexadiene carboxylate dehydrogenase: benD.
(7) New starting compound: m-Methylbenzoate => 1,6-Dihydroxy-5-methylcyclohexa-2,4-dienecarboxylate. m-Methylbenzoate + NADH + Oxygen + H+ <=> 1,6-Dihydroxy-5-methylcyclohexa-2,4-dienecarboxylate + NAD+ (R05665, EC 1.14.12.-). Catalysed by benzoate/toluate 1,2-dioxygenase subunit alpha: benA; benzoate/toluate 1,2-dioxygenase subunit beta: benB; benzoate/toluate 1,2-dioxygenase reductase component: benC.
(8) 1,6-Dihydroxy-5-methylcyclohexa-2,4-dienecarboxylate => 2,3-Dihydroxytoluene. 1,6-Dihydroxy-5-methylcyclohexa-2,4-dienecarboxylate + NAD+ <=> 2,3-Dihydroxytoluene + CO2 + NADH + H+ (R05309, EC 1.3.1.-). Catalysed by dihydroxycyclohexadiene carboxylate dehydrogenase: benD.

Further reactions
2-Hydroxy-2,4-pentadienoate => 4-Hydroxy-2-oxopentanoate. 2-Hydroxy-2,4-pentadienoate + H2O <=> 4-Hydroxy-2-oxopentanoate (R02601, EC 4.2.1.80). Catalysed by 2-keto-4-pentenoate hydratase: mhpD (ABJ384_12955).
4-Hydroxy-2-oxopentanoate => Pyruvate + Acetaldehyde. Acetaldehyde + Pyruvate <=> 4-Hydroxy-2-oxopentanoate (R00750, EC 4.1.3.39). Catalysed by 4-hydroxy-2-oxovalerate/4-hydroxy-2-oxohexanoate aldolase: dmpG (ABJ384_12945).
Acetaldehyde <=> Acetyl-CoA. Acetaldehyde + CoA + NAD+ <=> Acetyl-CoA + NADH + H+ (R00228, EC 1.2.1.10). Catalysed by acetaldehyde/propanal dehydrogenase: ABJ384_12950.
4-Hydroxy-2-oxohexanoic acid => Pyruvate + Propanal. Propanal + Pyruvate <=> 4-Hydroxy-2-oxohexanoic acid (R05298, EC 4.1.3.43). Catalysed by 4-hydroxy-2-oxovalerate/4-hydroxy-2-oxohexanoate aldolase: dmpG.
Propanal <=> Propanoyl-CoA. Propanal + NAD+ + CoA <=> Propanoyl-CoA + NADH + H+ (R09097, EC 1.2.1.87). Catalysed by acetaldehyde/propanal dehydrogenase: ABJ384_12950.
Toluate => cis-1,2-Dihydroxy-4-methylcyclohexa-3,5-diene-1-carboxylate. Toluate + Oxygen + NADPH + H+ <=> cis-1,2-Dihydroxy-4-methylcyclohexa-3,5-diene-1-carboxylate + NADP+ (R05291, EC 1.14.12.-). Catalysed by benzoate/toluate 1,2-dioxygenase subunit alpha: benA; benzoate/toluate 1,2-dioxygenase subunit beta: benB; benzoate/toluate 1,2-dioxygenase reductase component: benC.
cis-1,2-Dihydroxy-4-methylcyclohexa-3,5-diene-1-carboxylate => 4-Methylcatechol. cis-1,2-Dihydroxy-4-methylcyclohexa-3,5-diene-1-carboxylate + NADP+ <=> 4-Methylcatechol + CO2 + NADPH + H+ (R05293, EC 1.3.1.67). Catalysed by dihydroxycyclohexadiene carboxylate dehydrogenase: benD.

Modules complete in this genome
Benzoate degradation, benzoate => catechol / methylbenzoate => methylcatechol (M00551)
